Aminosugar metabolism in Shigella flexneri 2002017
Subsystem of AGORA2 Shigella flexneri 2002017, a genome-scale metabolic model of Shigella flexneri 2002017, version 2.01. It holds 15 reactions and 15 genes.

1. N-Acetylneuraminate lyase, EC 4.1.3.3
   N-acetylneuraminate -> N-acetyl-D-mannosamine + Pyruvate  (cytosol)
   Genes: g.2556.peg.3877 or g.2556.peg.3877
   Rhea 23299; KEGG R01811; MetaNetX MNXR95296

2. N-Acetyl-D-Mannosamine Kinase, EC 2.7.1.60
   N-acetyl-D-mannosamine + ATP -> N-acetyl-D-mannosamine 6-phosphate(2-) + ADP + H+  (cytosol)
   Genes: g.2556.peg.3824
   Rhea 25256; KEGG R02705; MetaNetX MNXR95805

3. N-acetylmannosamine 6-phosphate epimerase, EC 5.1.3.9
   N-acetyl-D-mannosamine 6-phosphate(2-) <-> N-acetyl-D-glucosamine 6-phosphate(2-)  (cytosol)
   Genes: g.2556.peg.3566
   MetaNetX MNXR81674

4. Phosphoacetylglucosamine Mutase, EC 5.4.2.3
   N-acetyl-D-glucosamine 6-phosphate(2-) <-> N-Acetyl-D-glucosamine 1-phosphate  (cytosol)
   Genes: g.2556.peg.4950
   MetaNetX MNXR95250

5. UDP-N-Acetylglucosamine Diphosphorylase, EC 2.7.7.23
   N-Acetyl-D-glucosamine 1-phosphate + H+ + UTP -> Diphosphate + UDP-N-acetyl-alpha-D-glucosamine(2-)  (cytosol)
   Genes: 591020.3.4456_5_4.peg
   MetaNetX MNXR105033

6. UDP-N-acetylglucosamine 2-epimerase, EC 5.1.3.14
   UDP-N-acetyl-alpha-D-glucosamine(2-) <-> UDP-N-acetyl-D-mannosamine  (cytosol)
   Genes: g.2556.peg.3348
   MetaNetX MNXR55976

7. UDP-N-acetyl-D-mannosamine oxidoreductase, EC 1.1.1.336
   H2O + 2 NAD+ + UDP-N-acetyl-D-mannosamine -> 3 H+ + 2 NADH + UDP-N-acetyl-D-mannosaminouronate  (cytosol)
   Genes: g.2556.peg.3470
   MetaNetX MNXR55975

8. UDP-N-acetyl-D-glucosamine 2-epimerase (Hydrolysis), EC 3.2.1.183, 5.1.3.14, 5.1.3.7
   H2O + UDP-N-acetyl-alpha-D-glucosamine(2-) <-> N-acetyl-D-mannosamine + H+ + UDP  (cytosol)
   Genes: g.2556.peg.3348
   KEGG R00414; MetaNetX MNXR105025

9. UDP-N-Acetylglucosamine 4-Epimerase, EC 5.1.3.7
   UDP-N-acetyl-alpha-D-glucosamine(2-) <-> UDP-N-acetyl-D-galactosamine(2-)  (cytosol)
   Genes: g.2556.peg.5325 or g.2556.peg.5325
   MetaNetX MNXR55978

10. UDP-N-acetylglucosamine acyltransferase, EC 2.3.1.129
   (R)-3-Hydroxytetradecanoyl-[acyl-carrier protein] + UDP-N-acetyl-alpha-D-glucosamine(2-) <-> acyl carrier protein + UDP-3-O-(3-hydroxytetradecanoyl)-N-acetylglucosamine  (cytosol)
   Genes: g.2556.peg.1289
   MetaNetX MNXR38095

11. UDP-N-acetylglucosamine 1-carboxyvinyltransferase (EC 2.5.1.7)
   Phosphoenolpyruvate + UDP-N-acetyl-alpha-D-glucosamine(2-) <-> phosphate + UDP-N-acetyl-3-O-(1-carboxyvinyl)-D-glucosamine  (cytosol)
   Genes: g.2556.peg.3268
   MetaNetX MNXR55980

12. N-Acetylglucosamine-6-Phosphate Deacetylase, EC 3.5.1.25
   N-acetyl-D-glucosamine 6-phosphate(2-) + H2O -> Acetate + D-Glucosamine 6-phosphate  (cytosol)
   Genes: g.2556.peg.3430 or g.2556.peg.5243
   Rhea 22939; KEGG R02059; MetaNetX MNXR95528

13. Glucosamine-6-Phosphate Deaminase, EC 3.5.99.6
   D-Glucosamine 6-phosphate + H2O -> D-Fructose 6-phosphate + Ammonium  (cytosol)
   Genes: g.2556.peg.5286
   Rhea 12175; KEGG R00765; MetaNetX MNXR99905

14. Glutamine-Fructose-6-Phosphate Transaminase, EC 2.6.1.16
   D-Fructose 6-phosphate + L-glutamine -> D-Glucosamine 6-phosphate + L-glutamate  (cytosol)
   Genes: 591020.3.4455.peg
   MetaNetX MNXR100107

15. Hexokinase (D-Glucosamine:ATP), EC 2.7.1.1, 2.7.1.8
   ATP + D-Glucosamine -> ADP + D-Glucosamine 6-phosphate + H+  (cytosol)
   Genes: g.2556.peg.1333
   Rhea 10951; KEGG R01961; MetaNetX MNXR100613